AGORA 1.03 Parabacteroides johnsonii DSM 18315: Glycine, serine, alanine, and threonine metabolism
Organism: Parabacteroides johnsonii DSM 18315
22 reactions and 25 genes.

1. aspartate kinase, irreversible (ASPKi)
   L-aspartate(1-) + ATP -> 4-Phospho-L-aspartate + ADP  (cytosol)
   Genes: 537006.5.peg.1578 or 537006.5.peg.2632 or 537006.5.peg.3865

2. aspartate-semialdehyde dehydrogenase (ASAD), EC 1.2.1.11
   L-Aspartate 4-semialdehyde + NADP+ + phosphate <-> 4-Phospho-L-aspartate + H+ + NADPH  (cytosol)
   Genes: 537006.5.peg.237

3. Choline sulfate sulfohydrolase (CHOLSH), EC 3.1.6.6
   Choline sulfate + H2O -> Choline + H+ + sulfate  (cytosol)
   Genes: 537006.5.peg.2855 or 537006.5.peg.3412

4. glycerate dehydrogenase (GLYD)
   H+ + 3-hydroxypyruvate + NADH <-> D-glycerate + NAD+  (cytosol)
   Genes: 537006.5.peg.2287 or 537006.5.peg.432

5. Glycerate dehydrogenase (NADP) (GLYDy)
   H+ + 3-hydroxypyruvate + NADPH <-> D-glycerate + NADP+  (cytosol)
   Genes: 537006.5.peg.2287 or 537006.5.peg.432

6. homoserine dehydrogenase (NADH) (HSDx)
   L-homoserine + NAD+ <-> L-Aspartate 4-semialdehyde + H+ + NADH  (cytosol)
   Genes: 537006.5.peg.3865

7. homoserine dehydrogenase (NADPH) (HSDy), EC 1.1.1.3
   L-homoserine + NADP+ <-> L-Aspartate 4-semialdehyde + H+ + NADPH  (cytosol)
   Genes: 537006.5.peg.3865

8. homoserine kinase (HSK), EC 2.7.1.39
   ATP + L-homoserine -> ADP + H+ + O-phosphonato-L-homoserine(2-)  (cytosol)
   Genes: 537006.5.peg.1152 or 537006.5.peg.1850 or 537006.5.peg.3864

9. Threonine Synthase (THRS), EC 4.2.3.1
   H2O + O-phosphonato-L-homoserine(2-) -> phosphate + L-threonine  (cytosol)
   Genes: 537006.5.peg.1153

10. Threonine aldolase (THRAi)
   L-threonine -> acetaldehyde + Glycine  (cytosol)
   Genes: 537006.5.peg.2400

11. glycine-cleavage complex (GCCa), EC 1.4.4.2
   Glycine + H+ + Lipoylprotein -> S-Aminomethyldihydrolipoylprotein + CO2  (cytosol)
   Genes: 537006.5.peg.2537

12. glycine cleavage complex (GCCb), EC 2.1.2.10
   S-Aminomethyldihydrolipoylprotein + 5,6,7,8-Tetrahydrofolate -> Dihydrolipolprotein + 5,10-Methylenetetrahydrofolate + Ammonium  (cytosol)
   Genes: 537006.5.peg.1175 and 537006.5.peg.383

13. glycine-cleavage complex (GCCc), EC 1.8.1.4
   Dihydrolipolprotein + NAD+ -> H+ + Lipoylprotein + NADH  (cytosol)
   Genes: (537006.5.peg.2537 and 537006.5.peg.383) or 537006.5.peg.383 or 537006.5.peg.522

14. Glycine Hydroxymethyltransferase, Reversible (GHMT2r), EC 2.1.2.1
   L-serine + 5,6,7,8-Tetrahydrofolate <-> Glycine + H2O + 5,10-Methylenetetrahydrofolate  (cytosol)
   Genes: 537006.5.peg.1923

15. glycine C-acetyltransferase (GLYAT), EC 2.3.1.29, 2.3.1.37
   Acetyl-CoA + Glycine <-> L-2-amino-3-oxobutanoic acid + CoA  (cytosol)
   Genes: 537006.5.peg.12 or 537006.5.peg.2317

16. L-2-amino-3-oxobutanoate decarboxylation (spontaneous) (AOBUTDs), EC 1.1.1.381
   L-2-amino-3-oxobutanoic acid + H+ -> ammonioacetone + CO2  (cytosol)

17. aminopropanol dehydrogenase (APPLDH)
   ammonioacetone + H+ + NADH -> 1-Aminopropan-2-ol + NAD+  (cytosol)

18. L-threonine dehydrogenase (THRD), EC 1.1.1.103
   NAD+ + L-threonine -> L-2-amino-3-oxobutanoic acid + H+ + NADH  (cytosol)

19. L-Threonine Deaminase (THRD_L), EC 4.3.1.19
   L-threonine -> 2-Oxobutanoate + Ammonium  (cytosol)

20. 3-Phospho-D-glycerateNAD+ 2-oxidoreductase (PGCDr)
   3-Phospho-D-glycerate + NAD+ <-> 3-phosphonatooxypyruvate(3-) + H+ + NADH  (cytosol)
   Genes: 537006.5.peg.2482

21. Phosphoserine Transaminase (PSERT), EC 2.6.1.52
   3-phosphonatooxypyruvate(3-) + L-glutamate(1-) -> 2-Oxoglutarate + O-Phospho-L-serine  (cytosol)
   Genes: 537006.5.peg.2483

22. Phosphoserine Phosphatase (L-Serine) (PSP_L), EC 3.1.3.3
   H2O + O-Phospho-L-serine -> phosphate + L-serine  (cytosol)
   Genes: 537006.5.peg.169 or (537006.5.peg.1957 and 537006.5.peg.1958)